One subsystem of Lactobacillus reuteri strain 114h (Tjmoutinho/Lactobacillus), a genome-scale metabolic model of Limosilactobacillus reuteri: 3 reactions and 3 genes.
The model file names no subsystems; reactions are grouped by the subsystem or pathway that their identifiers have in BiGG, VMH, KEGG or MetaCyc, so a group may be only a fragment of its pathway.

1. glutamate racemase, EC 5.1.1.3
   L-Glutamate <-> D-Glutamate  (cytosol)
   Genes: 1598_._325_._peg_._1942 or 1598_._325_._peg_._256

2. UDP-N-acetylmuramoyl-L-alanine:D-glutamate ligase(ADP-forming), EC 6.3.2.9
   ATP + D-Glutamate + UDP-N-acetylmuramoyl-L-alanine -> ADP + Phosphate + H+ + UDP-N-acetylmuramoyl-L-alanyl-D-glutamate  (cytosol)
   Genes: 1598_._325_._peg_._278

3. UDP-N-acetylmuramate:L-alanine ligase (ADP-forming), EC 6.3.2.8
   ATP + L-Alanine + UDP-MurNAc -> ADP + Phosphate + H+ + UDP-N-acetylmuramoyl-L-alanine  (cytosol)

Subsystem: D-Glutamine and D-glutamate metabolism